One subsystem of v4.1.2 (Halion1/dFBA-Y.lipo), a genome-scale metabolic model of Yarrowia lipolytica: 138 reactions and 97 genes (part 2 of 2).

68. cystathionine beta-synthase, EC 4.2.1.22
   L-homocysteine + L-serine -> H2O + L-cystathionine  (cytoplasm)
   Genes: YALI0E09108g
   Evidence: PMID 10766767
   Note: Reaction included due to orthology and bidirectional BLAST with S. cerevisiae gene, added by getModelFromHomology

69. cystathionine b-lyase, EC 4.4.1.8
   H2O + L-cystathionine -> ammonium + L-homocysteine + pyruvate  (cytoplasm)
   Genes: YALI0D00605g
   Evidence: PMID 10922376
   Note: Reaction included due to orthology and bidirectional BLAST with S. cerevisiae gene, added by getModelFromHomology

70. 5-methyltetrahydropteroyltriglutamate-homocysteine S-methyltransferase, EC 2.1.1.14
   5-methyltetrahydropteroyltri-L-glutamic acid + L-homocysteine -> L-methionine + tetrahydropteroyltri-L-glutamic acid  (cytoplasm)
   Genes: YALI0E12683g
   Evidence: PMID 3542720
   Note: Reaction included due to orthology and bidirectional BLAST with S. cerevisiae gene, added by getModelFromHomology

71. methionine adenosyltransferase, EC 2.5.1.6
   ATP + H2O + L-methionine -> diphosphate + phosphate + S-adenosyl-L-methionine  (cytoplasm)
   Genes: YALI0B14509g
   Evidence: PMID 194884
   Note: Reaction included due to orthology and bidirectional BLAST with S. cerevisiae gene, added by getModelFromHomology

72. methionine synthase, EC 2.1.1.14
   5-methyltetrahydrofolate + L-homocysteine -> H+ + L-methionine + THF  (cytoplasm)
   Genes: YALI0E12683g
   Evidence: PMID 16083849
   Note: Reaction included due to orthology and bidirectional BLAST with S. cerevisiae gene, added by getModelFromHomology

73. glycine hydroxymethyltransferase, EC 2.1.2.1
   L-serine + THF <-> 5,10-methylenetetrahydrofolate + H2O + L-glycine  (cytoplasm)
   Genes: YALI0D22484g or YALI0E16346g
   Evidence: PMID 8852837

74. pyruvate carboxylase, EC 6.4.1.1
   ATP + bicarbonate + pyruvate -> ADP + H+ + oxaloacetate + phosphate  (cytoplasm)
   Genes: YALI0C24101g or YALI0E07271g
   Note: Reaction included due to bidirectional BLAST with S. cerevisiae gene, added by getModelFromHomology

75. cystathionine g-lyase, EC 4.4.1.1
   H2O + L-cystathionine -> 2-oxobutanoate + ammonium + L-cysteine  (cytoplasm)
   Genes: YALI0D00605g or YALI0F05874g
   Evidence: PMID 1577698

76. cystathionine gamma-synthase, EC 2.5.1.48
   L-cysteine + O-acetyl-L-homoserine -> acetate + H+ + L-cystathionine  (cytoplasm)
   Genes: YALI0D17402g
   Evidence: PMID 10821189
   Note: Reaction included due to orthology and bidirectional BLAST with S. cerevisiae gene, added by getModelFromHomology

77. O-succinylhomoserine lyase (L-cysteine), EC 4.4.1.1
   L-cysteine + O-succinyl-L-homoserine <-> H+ + L-cystathionine + succinate  (cytoplasm)
   Genes: YALI0D00605g or YALI0F05874g
   Evidence: PMID 8511969

78. L-serine deaminase, EC 4.3.1.17, 4.3.1.19
   L-serine -> ammonium + pyruvate  (cytoplasm)
   Genes: YALI0E10307g
   Evidence: PMID 2194168
   Note: Reaction included due to bidirectional BLAST with S. cerevisiae gene, added by getModelFromHomology

79. histidinol-phosphatase, EC 3.1.3.15
   H2O + L-histidinol phosphate -> phosphate + L-histidinol  (cytoplasm)
   Genes: YALI0E05049g
   Note: Identified by MENECO to produce biomass components

80. histidinol dehydrogenase, EC 1.1.1.23, 3.5.4.19, 3.6.1.31
   H2O + 2 NAD + L-histidinol -> 3 H+ + L-histidine + 2 NADH  (cytoplasm)
   Genes: YALI0A15950g
   Note: Reaction included due to bidirectional BLAST with S. cerevisiae gene, added by getModelFromHomology

81. transaldolase, EC 2.2.1.2
   glyceraldehyde 3-phosphate + sedoheptulose 7-phosphate <-> D-erythrose 4-phosphate + D-fructose 6-phosphate  (cytoplasm)
   Genes: YALI0F15587g
   Evidence: PMID 8300619
   Note: Reaction included due to orthology and bidirectional BLAST with S. cerevisiae gene, added by getModelFromHomology

82. transketolase 2, EC 2.2.1.1
   D-erythrose 4-phosphate + D-xylulose 5-phosphate <-> D-fructose 6-phosphate + glyceraldehyde 3-phosphate  (cytoplasm)
   Genes: YALI0E06479g
   Note: Reaction included due to orthology and bidirectional BLAST with S. cerevisiae gene, added by getModelFromHomology

83. phosphofructokinase, EC 2.7.1.11
   ATP + D-fructose 6-phosphate -> ADP + D-fructose 1,6-bisphosphate + H+  (cytoplasm)
   Genes: YALI0D16357g and YALI0D16357g
   Evidence: PMID 3007939
   Note: Reaction included due to bidirectional BLAST with S. cerevisiae gene, added by getModelFromHomology

84. glyceraldehyde-3-phosphate dehydrogenase, EC 1.2.1.12
   glyceraldehyde 3-phosphate + NAD + phosphate <-> 1,3-bisphospho-D-glycerate + H+ + NADH  (cytoplasm)
   Genes: YALI0C06369g
   Evidence: PMID 3905788
   Note: Reaction included due to orthology and bidirectional BLAST with S. cerevisiae gene, added by getModelFromHomology

85. diphosphoglyceromutase, EC 5.4.2.11
   1,3-bisphospho-D-glycerate <-> 2,3-bisphospho-D-glyceric acid + H+  (cytoplasm)
   Genes: YALI0B02728g
   Evidence: PMID 6313356
   Note: Reaction included due to orthology and bidirectional BLAST with S. cerevisiae gene, added by getModelFromHomology

86. phosphoglycerate kinase, EC 2.7.2.3
   1,3-bisphospho-D-glycerate + ADP -> 3-phosphoglycerate + ATP  (cytoplasm)
   Genes: YALI0D12400g
   Evidence: PMID 6347186
   Note: Reaction included due to bidirectional BLAST with S. cerevisiae gene, added by getModelFromHomology

87. phosphoglycerate dehydrogenase, EC 1.1.1.399, 1.1.1.95
   3-phosphoglycerate + NAD -> 3-phospho-hydroxypyruvate + H+ + NADH  (cytoplasm)
   Genes: YALI0F09966g
   Evidence: PMID 12525494
   Note: Reaction included due to orthology and bidirectional BLAST with S. cerevisiae gene, added by getModelFromHomology

88. phosphoglycerate mutase, EC 5.4.2.11
   3-phosphoglycerate <-> 2-phospho-D-glyceric acid  (cytoplasm)
   Genes: YALI0B02728g
   Evidence: PMID 3033435
   Note: Reaction included due to orthology and bidirectional BLAST with S. cerevisiae gene, added by getModelFromHomology

89. enolase, EC 4.2.1.11
   2-phospho-D-glyceric acid <-> H2O + phosphoenolpyruvate  (cytoplasm)
   Genes: YALI0F16819g
   Evidence: PMID 7520111
   Note: Reaction included due to orthology and bidirectional BLAST with S. cerevisiae gene, added by getModelFromHomology

90. pyruvate kinase, EC 2.7.1.40
   ADP + H+ + phosphoenolpyruvate -> ATP + pyruvate  (cytoplasm)
   Genes: YALI0F09185g
   Evidence: PMID 6185493
   Note: Reaction included due to orthology and bidirectional BLAST with S. cerevisiae gene, added by getModelFromHomology

91. transketolase 1, EC 2.2.1.1
   D-xylulose 5-phosphate + ribose-5-phosphate <-> glyceraldehyde 3-phosphate + sedoheptulose 7-phosphate  (cytoplasm)
   Genes: YALI0E06479g
   Evidence: PMID 8268320
   Note: Reaction included due to orthology and bidirectional BLAST with S. cerevisiae gene, added by getModelFromHomology

92. triose-phosphate isomerase, EC 5.3.1.1
   dihydroxyacetone phosphate <-> glyceraldehyde 3-phosphate  (cytoplasm)
   Genes: YALI0F05214g
   Evidence: PMID 6759603
   Note: Reaction included due to orthology and bidirectional BLAST with S. cerevisiae gene, added by getModelFromHomology

93. phosphofructokinase (s7p), EC 2.7.1.11
   ATP + sedoheptulose 7-phosphate -> ADP + H+ + sedoheptulose 1,7-bisphosphate  (cytoplasm)
   Genes: YALI0D16357g and YALI0D16357g
   Note: Reaction included due to bidirectional BLAST with S. cerevisiae gene, added by getModelFromHomology

94. sedoheptulose bisphosphatase, EC 3.1.3.37
   sedoheptulose 1,7-bisphosphate -> phosphate + sedoheptulose 7-phosphate  (cytoplasm)
   Genes: YALI0D09229g
   Evidence: PMID 21663798, 22672422
   Note: Reaction included due to orthology and bidirectional BLAST with S. cerevisiae gene, added by getModelFromHomology

95. Imidazole-glycerol-3-phosphate synthase, EC 2.4.2.-, 4.1.3.-
   5-[(5-phospho-1-deoxy-D-ribulos-1-ylamino)methylideneamino]-1-(5-phospho-D-ribosyl)imidazole-4-carboxamide + L-glutamine -> AICAR + D-erythro-1-(imidazol-4-yl)glycerol 3-phosphate + H+ + L-glutamate  (cytoplasm)
   Genes: YALI0C07128g
   Note: Reaction included due to orthology and bidirectional BLAST with S. cerevisiae gene, added by getModelFromHomology

96. imidazoleglycerol-phosphate dehydratase, EC 4.2.1.19
   D-erythro-1-(imidazol-4-yl)glycerol 3-phosphate -> 3-(imidazol-4-yl)-2-oxopropyl dihydrogen phosphate + H2O  (cytoplasm)
   Genes: YALI0E33957g
   Note: Reaction included due to orthology and bidirectional BLAST with S. cerevisiae gene, added by getModelFromHomology

97. L-aminoadipate-semialdehyde dehydrogenase (NADPH), EC 1.2.1.31, 1.2.1.95, 2.7.8.7
   ATP + H+ + L-2-aminoadipate + NADPH -> AMP + diphosphate + L-allysine + NADP(+)  (cytoplasm)
   Genes: YALI0E06457g and YALI0E09306g
   Evidence: PMID 3928261
   Note: Reaction included due to orthology with S. cerevisiae gene, added by getModelFromHomology

98. 4-hydroxy-L-threonine synthase, EC 4.2.3.1
   H2O + 4-(phosphonooxy)-L-threonine -> phosphate + 4-hydroxy-L-threonine  (cytoplasm)
   Genes: YALI0F23221g
   Evidence: PMID 8082795
   Note: Reaction included due to bidirectional BLAST with S. cerevisiae gene, added by getModelFromHomology

99. aspartate kinase, EC 2.7.2.4
   ATP + L-aspartate -> 4-phospho-L-aspartate + ADP  (cytoplasm)
   Genes: YALI0D11704g
   Evidence: PMID 9315655
   Note: Reaction included due to orthology and bidirectional BLAST with S. cerevisiae gene, added by getModelFromHomology

100. aspartate-semialdehyde dehydrogenase, EC 1.2.1.11
   4-phospho-L-aspartate + H+ + NADPH -> L-aspartate 4-semialdehyde + NADP(+) + phosphate  (cytoplasm)
   Genes: YALI0D13596g
   Evidence: PMID 2570346
   Note: Reaction included due to orthology and bidirectional BLAST with S. cerevisiae gene, added by getModelFromHomology

101. homoserine dehydrogenase (NADH), EC 1.1.1.3
   H+ + L-aspartate 4-semialdehyde + NADH -> L-homoserine + NAD  (cytoplasm)
   Genes: YALI0D01089g
   Evidence: PMID 8500624, 11341914
   Note: Reaction included due to orthology and bidirectional BLAST with S. cerevisiae gene, added by getModelFromHomology

102. homoserine kinase, EC 2.7.1.39
   ATP + L-homoserine -> ADP + H+ + O-phospho-L-homoserine  (cytoplasm)
   Genes: YALI0F13453g
   Evidence: PMID 8973190
   Note: Reaction included due to orthology and bidirectional BLAST with S. cerevisiae gene, added by getModelFromHomology

103. threonine synthase, EC 4.2.3.1
   H2O + O-phospho-L-homoserine -> L-threonine + phosphate  (cytoplasm)
   Genes: YALI0F23221g
   Evidence: PMID 8082795
   Note: Reaction included due to bidirectional BLAST with S. cerevisiae gene, added by getModelFromHomology

104. L-threonine deaminase, EC 4.3.1.17, 4.3.1.19
   L-threonine -> 2-oxobutanoate + ammonium  (cytoplasm)
   Genes: YALI0E10307g
   Evidence: PMID 1628804
   Note: Reaction included due to bidirectional BLAST with S. cerevisiae gene, added by getModelFromHomology

105. threonine aldolase, EC 4.1.2.48
   L-threonine -> acetaldehyde + L-glycine  (cytoplasm)
   Genes: YALI0A21417g
   Evidence: PMID 9151955
   Note: Reaction included due to orthology and bidirectional BLAST with S. cerevisiae gene, added by getModelFromHomology

106. homoserine dehydrogenase (NADP), EC 1.1.1.3
   H+ + L-aspartate 4-semialdehyde + NADPH -> L-homoserine + NADP(+)  (cytoplasm)
   Genes: YALI0D01089g
   Evidence: PMID 8500624
   Note: Reaction included due to orthology and bidirectional BLAST with S. cerevisiae gene, added by getModelFromHomology

107. citrate synthase, EC 2.3.3.1
   acetyl-CoA + H2O + oxaloacetate -> citrate + CoA + H+  (mitochondrion)
   Genes: YALI0E00638g or YALI0E02684g
   Evidence: PMID 9140965
   Note: Reaction included due to orthology and bidirectional BLAST with S. cerevisiae gene, added by getModelFromHomology

108. citrate to cis-aconitate(3-), EC 4.2.1.3
   citrate <-> cis-aconitate + H2O  (mitochondrion)
   Genes: YALI0D09361g or YALI0E14949g
   Evidence: PMID 21623372

109. cis-aconitate(3-) to isocitrate, EC 4.2.1.3
   cis-aconitate + H2O <-> isocitrate  (mitochondrion)
   Genes: YALI0D09361g or YALI0E14949g
   Evidence: PMID 21623372

110. isocitrate dehydrogenase (NAD+), EC 1.1.1.41
   isocitrate + NAD -> 2-oxoglutarate + CO2 + NADH  (mitochondrion)
   Genes: YALI0D06303g or (YALI0E05137g and YALI0D06303g) or YALI0E05137g
   Evidence: PMID 1644826

111. citrate to cis-aconitate(3-), cytoplasmic, EC 4.2.1.3
   citrate <-> cis-aconitate + H2O  (cytoplasm)
   Genes: YALI0D09361g or YALI0E14949g
   Evidence: PMID 15975908

112. cis-aconitate(3-) to isocitrate, EC 4.2.1.3
   cis-aconitate + H2O <-> isocitrate  (cytoplasm)
   Genes: YALI0D09361g or YALI0E14949g
   Evidence: PMID 15975908

113. cysteine synthase, EC 2.5.1.47, 2.5.1.49
   hydrogen sulfide + O-acetyl-L-serine -> acetate + H+ + L-cysteine  (cytoplasm)
   Genes: YALI0D25168g
   Evidence: PMID 21623372, 7765825
   Note: Reaction included due to orthology and bidirectional BLAST with S. cerevisiae gene, added by getModelFromHomology

114. glycine hydroxymethyltransferase, EC 2.1.2.1
   L-serine + THF <-> 5,10-methylenetetrahydrofolate + H2O + L-glycine  (mitochondrion)
   Genes: YALI0D22484g or YALI0E16346g
   Evidence: PMID 22672422, 8852837

115. homocitrate synthase, EC 2.3.3.14
   2-oxoglutarate + acetyl-CoA + H2O -> CoA + H+ + homocitrate  (nucleus)
   Genes: YALI0F31075g
   Note: Reaction included due to orthology and bidirectional BLAST with S. cerevisiae gene, added by getModelFromHomology

116. isocitrate dehydrogenase (NADP+), peroxisomal, EC 1.1.1.42
   isocitrate + NADP(+) -> 2-oxoglutarate + CO2 + NADPH  (peroxisome)
   Genes: YALI0F04095g
   Evidence: PMID 9175438
   Note: Reaction included due to orthology and bidirectional BLAST with S. cerevisiae gene, added by getModelFromHomology

117. aspartate transaminase, EC 2.6.1.1
   2-oxoglutarate + L-aspartate <-> L-glutamate + oxaloacetate  (peroxisome)
   Genes: YALI0B02178g or YALI0F29337g
   Evidence: PMID 9288922
   Note: Reaction included due to bidirectional BLAST with S. cerevisiae gene, added by getModelFromHomology

118. tyrosine transaminase, EC 2.6.1.1
   3-(4-hydroxyphenyl)pyruvate + L-glutamate -> 2-oxoglutarate + L-tyrosine  (peroxisome)
   Genes: YALI0B02178g or YALI0F29337g
   Note: Reaction included due to bidirectional BLAST with S. cerevisiae gene, added by getModelFromHomology

119. L-erythro-4-hydroxyglutamate:2-oxoglutarate aminotransferase, EC 2.6.1.1
   2-oxoglutarate + erythro-4-hydroxy-L-glutamic acid -> 4-hydroxy-2-oxoglutarate + L-glutamate  (peroxisome)
   Genes: YALI0B02178g or YALI0F29337g
   Note: Reaction included due to bidirectional BLAST with S. cerevisiae gene, added by getModelFromHomology

120. citrate synthase, peroxisomal, EC 2.3.3.16
   acetyl-CoA + H2O + oxaloacetate -> CoA + H+ + citrate  (peroxisome)
   Genes: YALI0E00638g or YALI0E02684g
   Evidence: PMID 10587442
   Note: Reaction included due to bidirectional BLAST with S. cerevisiae gene, added by getModelFromHomology

121. L-allo-threonine aldolase, EC 4.1.2.48
   L-allothreonine -> acetaldehyde + L-glycine  (cytoplasm)
   Genes: YALI0A21417g
   Evidence: PMID 9151955
   Note: Reaction included due to orthology and bidirectional BLAST with S. cerevisiae gene, added by getModelFromHomology

122. L-hydroxyproline reductase (NADP), EC 1.5.1.2
   1-pyrroline-3-hydroxy-5-carboxylic acid + 2 H+ + NADPH -> L-proline + NADP(+)  (cytoplasm)
   Genes: YALI0B14399g
   Note: Reaction included due to orthology with S. cerevisiae gene, added by getModelFromHomology

123. L-threonine deaminase, EC 4.3.1.19
   L-threonine -> 2-oxobutanoate + ammonium  (mitochondrion)
   Genes: YALI0D02497g
   Evidence: PMID 3289762
   Note: Reaction included due to orthology and bidirectional BLAST with S. cerevisiae gene, added by getModelFromHomology

124. O-acetylhomoserine (thiol)-lyase, EC 2.5.1.47, 2.5.1.49
   methanethiol + O-acetyl-L-homoserine -> acetate + H+ + L-methionine  (cytoplasm)
   Genes: YALI0D25168g
   Evidence: PMID 15042590
   Note: Reaction included due to orthology and bidirectional BLAST with S. cerevisiae gene, added by getModelFromHomology

125. O-acetylhomoserine (thiol)-lyase, EC 2.5.1.47, 2.5.1.49
   hydrogen sulfide + O-acetyl-L-homoserine -> acetate + H+ + L-homocysteine  (cytoplasm)
   Genes: YALI0D25168g
   Evidence: PMID 15042590
   Note: Reaction included due to orthology and bidirectional BLAST with S. cerevisiae gene, added by getModelFromHomology

126. pyrroline-5-carboxylate reductase, EC 1.5.1.2
   1-pyrroline-5-carboxylate + 2 H+ + NADPH -> L-proline + NADP(+)  (cytoplasm)
   Genes: YALI0B14399g
   Note: Reaction included due to orthology with S. cerevisiae gene, added by getModelFromHomology

127. ribose-5-phosphate isomerase, EC 5.3.1.6
   D-ribulose 5-phosphate <-> ribose-5-phosphate  (cytoplasm)
   Genes: YALI0B06941g
   Evidence: PMID 9763699
   Note: Reaction included due to bidirectional BLAST with S. cerevisiae gene, added by getModelFromHomology

128. phosphoribosylpyrophosphate synthetase, EC 2.7.6.1
   ATP + ribose-5-phosphate -> AMP + H+ + PRPP  (cytoplasm)
   Genes: (YALI0E32351g and YALI0B00836g) or (YALI0F25047g and YALI0B13552g)
   Evidence: PMID 10212224
   Note: Reaction included due to orthology and bidirectional BLAST with S. cerevisiae gene, added by getModelFromHomology, manual curated grRules

129. ATP phosphoribosyltransferase, EC 2.4.2.17
   ATP + PRPP -> diphosphate + 5-phosphoribosyl-ATP  (cytoplasm)
   Genes: YALI0C05170g
   Note: Reaction included due to bidirectional BLAST with S. cerevisiae gene, added by getModelFromHomology

130. phosphoribosyl-ATP pyrophosphatase, EC 1.1.1.23, 3.5.4.19, 3.6.1.31
   H2O + 5-phosphoribosyl-ATP -> diphosphate + H+ + 1-(5-phosphoribosyl)-5'-AMP  (cytoplasm)
   Genes: YALI0A15950g
   Note: Reaction included due to bidirectional BLAST with S. cerevisiae gene, added by getModelFromHomology

131. phosphoribosyl-AMP cyclohydrolase, EC 1.1.1.23, 3.5.4.19, 3.6.1.31
   H2O + 1-(5-phosphoribosyl)-5'-AMP -> 1-(5-phospho-D-ribosyl)-5-[(5-phospho-D-ribosylamino)methylideneamino]imidazole-4-carboxamide  (cytoplasm)
   Genes: YALI0A15950g
   Evidence: PMID 7049842
   Note: Reaction included due to bidirectional BLAST with S. cerevisiae gene, added by getModelFromHomology

132. 1-(5-phosphoribosyl)-5-[(5-phosphoribosylamino)methylideneamino)imidazole-4-carboxamide isomerase, EC 5.3.1.16
   1-(5-phospho-D-ribosyl)-5-[(5-phospho-D-ribosylamino)methylideneamino]imidazole-4-carboxamide -> 5-[(5-phospho-1-deoxy-D-ribulos-1-ylamino)methylideneamino]-1-(5-phospho-D-ribosyl)imidazole-4-carboxamide  (cytoplasm)
   Genes: YALI0F05192g
   Note: Reaction included due to orthology and bidirectional BLAST with S. cerevisiae gene, added by getModelFromHomology

133. ribulose 5-phosphate 3-epimerase, EC 5.1.3.1
   D-ribulose 5-phosphate <-> D-xylulose 5-phosphate  (cytoplasm)
   Genes: YALI0C11880g
   Evidence: PMID 9032985
   Note: Reaction included due to orthology and bidirectional BLAST with S. cerevisiae gene, added by getModelFromHomology

134. raffinose invertase, EC 5.3.1.16
   raffinose -> D-fructose + melibiose  (extracellular)
   Genes: YALI0F05192g
   Evidence: PMID 4967422
   Note: Reaction included due to orthology and bidirectional BLAST with S. cerevisiae gene, added by getModelFromHomology

135. arginase, EC 3.5.3.1
   H2O + L-arginine -> ornithine + urea  (cytoplasm)
   Genes: YALI0E07535g
   Note: Reaction included due to orthology and bidirectional BLAST with S. cerevisiae gene, added by getModelFromHomology

136. ornithine carbamoyltransferase, EC 2.1.3.3
   carbamoyl phosphate + ornithine -> H+ + L-citrulline + phosphate  (cytoplasm)
   Genes: YALI0D14894g
   Note: Reaction included due to orthology and bidirectional BLAST with S. cerevisiae gene, added by getModelFromHomology

137. argininosuccinate synthase, EC 6.3.4.5
   ATP + L-aspartate + L-citrulline <-> (N(omega)-L-arginino)succinic acid + AMP + diphosphate + H+  (cytoplasm)
   Evidence: PMID 35347
   Note: Identified by MENECO to produce biomass components

138. argininosuccinate lyase, EC 4.3.2.1
   (N(omega)-L-arginino)succinic acid <-> fumarate + L-arginine  (cytoplasm)
   Genes: YALI0D26367g
   Note: Reaction included due to orthology and bidirectional BLAST with S. cerevisiae gene, added by getModelFromHomology

Subsystem: Biosynthesis of amino acids